1196186.3 (emmamglass/PATHGENN): Chlorocyclohexane and chlorobenzene degradation
Organism: Listeria monocytogenes serotype 1/2a str. 08-7669
9 reactions and 6 genes.
The model file names no subsystems; reactions are grouped by the subsystem or pathway that their identifiers have in BiGG, VMH, KEGG or MetaCyc, so a group may be only a fragment of its pathway.
Identifiers like pnp:IJ22_06970 are KEGG genes, often of other species, which seem to stand in for this genome's matching genes.

1. 3-chlorocatechol:oxygen 1,2-oxidoreductase (decyclizing), EC 1.13.11.39
   3-Chlorocatechol + O2 → 3-Chloro-2-hydroxymuconic semialdehyde + H+  (cytosol)
   Genes: pnp:IJ22_06970

2. rxn03560, EC 1.13.11.-, 1.13.11.66
   O2 + Quinol → 4-Hydroxymuconic semialdehyde + H+  (cytosol)
   Genes: sphm:G432_21695

3. 26DICHDIOX-RXN, EC 1.13.11.-
   2,6-Dichlorohydroquinone + H2O + O2 ⇌ 2-Chloromaleylacetate + 2 H+ + Cl-  (cytosol)
   Genes: pig:EGT29_02090

4. 4-carboxymethylenebut-2-en-4-olide lactonohydrolase, EC 3.1.1.45
   trans-4-Carboxymethylenebut-2-en-4-olide + H2O ⇌ Maleylacetate + H+  (cytosol)
   Genes: llu:AKJ09_01258 or chiz:HQ393_15120

5. 4-Carboxymethylenebut-2-en-4-olide lactonohydrolase, EC 3.1.1.45
   4-Carboxymethylenebut-2-en-4-olide + H2O ⇌ H+ + Maleylacetate  (cytosol)
   Genes: llu:AKJ09_01258 or chiz:HQ393_15120

6. 4-carboxymethylenebut-2-en-4-olide lactonohydrolase, EC 3.1.1.45
   2,5-Dichloro-carboxymethylenebut-2-en-4-olide + H2O → 2,5-Dichloro-4-oxohex-2-enedioate + H+  (cytosol)
   Genes: llu:AKJ09_01258 or chiz:HQ393_15120

7. 2,3,5-trichlorodienelactone lactonohydrolase, EC 3.1.1.45
   2,3,5-Trichlorodienelactone + H2O → 2,3,5-Trichloromaleylacetate + H+  (cytosol)
   Genes: llu:AKJ09_01258 or chiz:HQ393_15120

8. Protoanemonin lactonohydrolase, EC 3.1.1.45
   Protoanemonin + H2O ⇌ cis-Acetylacrylate + H+  (cytosol)
   Genes: llu:AKJ09_01258 or chiz:HQ393_15120

9. rxn03706, EC 1.13.11.2
   4-Chlorocatechol + O2 → 5-Chloro-2-hydroxymuconic semialdehyde + H+  (cytosol)
   Genes: lmn:LM5578_0721

Genes: pnp:IJ22_06970, sphm:G432_21695, pig:EGT29_02090, llu:AKJ09_01258, chiz:HQ393_15120, lmn:LM5578_0721